AGORA2 Klebsiella pneumoniae G5 2: Pyruvate metabolism
Organism: Klebsiella pneumoniae G5 2
38 reactions and 96 genes.
Reactions are grouped by the subsystem they have in other AGORA2 strains.

- H2O + S-(2-Hydroxyacyl)glutathione ⇌ 2-Hydroxy carboxylate + Reduced glutathione in the cytoplasm. S-(2-Hydroxyacyl)glutathione hydrolase, encoded by WP_002916589.1.
- Reduced glutathione + methylglyoxal → (R)-S-lactoylglutathionate(1-) in the cytoplasm. Lactoylglutathione Lyase (EC 4.4.1.5), encoded by WP_002907764.1 or K689_RS0101285 or K689_RS0104860. Rhea 19072; KEGG R02530; MetaNetX MNXR100355.
- H2O + (R)-S-lactoylglutathionate(1-) → Reduced glutathione + H+ + D-lactate in the cytoplasm. Hydroxyacylglutathione Hydrolase (EC 3.1.2.6), encoded by K689_RS0101040 or WP_038807032.1 or WP_002916589.1. Rhea 25248; KEGG R01736; MetaNetX MNXR100353.
- 2 Ferricytochrome c + D-lactate → 2 Ferrocytochrome C + 2 H+ + Pyruvate in the cytoplasm. D-Lactate dehydrogenase irreversible (EC 1.1.2.4, 1.1.2.5), encoded by K689_RS0124860 or WP_002912827.1 or K689_RS0122650. MetaNetX MNXR68632.
- 2-Oxobutanoate + H+ + Pyruvate → (S)-2-Aceto-2-hydroxybutanoate + CO2 in the cytoplasm. 2-aceto-2-hydroxybutanoate synthase (EC 2.2.1.6), encoded by WP_004173858.1 or WP_004200174.1. MetaNetX MNXR76182.
- Acetylenedicarboxylate + H2O + H+ ⇌ CO2 + Pyruvate in the cytoplasm. acetylenedicarboxylate carboxy-lyase (pyruvate-forming), encoded by WP_004143954.1.
- Propanal + Pyruvate ⇌ 4-Hydroxy-2-oxohexanoate in the cytoplasm. 4-hydroxy-2-oxohexanoate pyruvate-lyase (propanal-forming), encoded by WP_023316981.1 or K689_RS0114600.
- D-lactate + NAD+ ⇌ H+ + NADH + Pyruvate in the cytoplasm. D-Lactate Dehydrogenase (EC 1.1.1.28), encoded by K689_RS0122650 or WP_002912827.1 or K689_RS0124860 or K689_RS0122650 or WP_002912827.1 or K689_RS0124860. Rhea 16372; KEGG R00704; MetaNetX MNXR101037.
- CoA + Pyruvate → Acetyl-CoA + Formate in the cytoplasm. pyruvate formate lyase (EC 2.3.1.54), encoded by K689_RS0118975 or K689_RS0110460 or K689_RS0117195 or K689_RS0104365 or K689_RS0113060 or K689_RS0110465 or K689_RS0117190 or K689_RS0104370. MetaNetX MNXR4175.
- Acetaldehyde + CoA + NAD+ ⇌ Acetyl-CoA + H+ + NADH in the cytoplasm. acetaldehyde dehydrogenase (acetylating) (EC 1.2.1.10), encoded by WP_021441129.1 or WP_004215154.1 or K689_RS0113725 or K689_RS0104350 or K689_RS0109230. MetaNetX MNXR353.
- Acetyl-CoA + Carboxybiotin-carboxyl-carrier protein → Holocarboxylase (biotin covalent bound to Lys residue of apoC) + Malonyl-CoA in the cytoplasm. Acetyl-CoA:carbon-dioxide ligase (ADP-forming) (EC 6.4.1.2), encoded by K689_RS0125560 and K689_RS0120285. MetaNetX MNXR48676.
- Acetyl-CoA + CO2 + Reduced ferredoxin ⇌ CoA + Oxidized ferredoxin + H+ + Pyruvate in the cytoplasm. Pyruvate-flavodoxin oxidoreductase (EC 1.2.7.-) (EC 1.2.7.1), encoded by K689_RS0122635. MetaNetX MNXR84837.
- H2O + Pyruvate + Ubiquinone-8 → Acetate + CO2 + Ubiquinol-8 in the cytoplasm. pyruvate oxidase (EC 1.2.2.2), encoded by K689_RS0117050. MetaNetX MNXR55841.
- Acetate + ATP ⇌ Acetyl phosphate + ADP in the cytoplasm. acetate kinase (EC 2.7.2.1), encoded by WP_032430342.1 or WP_002913195.1 or K689_RS0125455 or K689_RS0118980 or K689_RS0118980. MetaNetX MNXR390.
- Acetyl phosphate + H2O → Acetate + H+ + phosphate in the cytoplasm. acylphosphatase (2) (EC 3.6.1.7), encoded by K689_RS0117550. MetaNetX MNXR461.
- Acetyl-CoA + phosphate ⇌ Acetyl phosphate + CoA in the cytoplasm. phosphotransacetylase (EC 2.3.1.8), encoded by K689_RS0125460 or WP_021440542.1 or WP_002913196.1. MetaNetX MNXR4502.
- H+ + Pyruvate → Acetaldehyde + CO2 in the cytoplasm. pyruvate decarboxylase (EC 4.1.1.1), encoded by K689_RS0113990 or K689_RS0113990. MetaNetX MNXR4550.
- H+ + O2 + phosphate + Pyruvate → Acetyl phosphate + CO2 + Hydrogen peroxide in the cytoplasm. pyruvate oxidase (EC 1.2.3.3), encoded by WP_004176700.1. MetaNetX MNXR4372.
- Formate + H+ → CO2 + Hydrogen in the cytoplasm. Formate-hydrogen lyase (EC 1.2.1.2, 1.12.1.2), no gene assigned. MetaNetX MNXR68996.
- D-lactate + Ubiquinone-8 → Pyruvate + Ubiquinol-8 in the cytoplasm. D-lactate dehydrogenase (EC 1.1.2.4), encoded by WP_002912827.1 or K689_RS0124860 or K689_RS0122650. MetaNetX MNXR69308.
- (3S)-citramalyl-CoA(5-) ⇌ H2O + itaconyl-CoA(5-) in the cytoplasm. L-Citramalyl-CoA hydro-lyase, encoded by K689_RS0110845.
- Aminoacetaldehyde + H2O + NAD+ ⇌ Glycine + 2 H+ + NADH in the cytoplasm. aldehyde dehydrogenase (aminoacetaldehyde, nad[c]) (EC 1.2.1.3), encoded by WP_032428631.1 or K689_RS0109745 or WP_038806994.1 or WP_032430353.1 or WP_032429526.1 or WP_002901243.1 or K689_RS0109710 or WP_004152003.1 or WP_032429462.1 or WP_004174747.1 or K689_RS0116420. MetaNetX MNXR27865.
- (R)-Acetoin + NAD+ → Diacetyl + H+ + NADH in the cytoplasm. acetoin dehydrogenase (EC 1.1.1.5), encoded by K689_RS0105215. MetaNetX MNXR15024.
- (R)-Acetoin ⇌ (S)-Acetoin in the cytoplasm. (R)-Acetoin racemase, encoded by K689_RS0105665 or K689_RS0105855 or K689_RS0115330 or WP_002920259.1.
- CO2 + NADH + Succinyl-CoA → 2-Oxoglutarate + CoA + NAD+ in the cytoplasm. 2-Oxogluterate synthase (EC 1.2.4.2, 1.8.1.4, 2.3.1.61), encoded by K689_RS0121705 or K689_RS0121710 or WP_009308616.1. MetaNetX MNXR595.
- D-Glyceraldehyde + H+ + NADH ⇌ Glycerol + NAD+ in the cytoplasm. alcohol dehydrogenase (glycerol) (EC 1.1.1.1), encoded by WP_004178400.1 or K689_RS0112505 or WP_004179774.1 or K689_RS0100915 or WP_032428272.1 or WP_038806591.1 or K689_RS0102815 or K689_RS0107295 or WP_004190773.1 or K689_RS0109230 or WP_038806854.1 or K689_RS0106230 or K689_RS0105010. MetaNetX MNXR68334.
- H+ + NADH + Propanal ⇌ NAD+ + 1-Propanol in the cytoplasm. alcohol dehydrogenase Propanal, encoded by WP_004150927.1 or K689_RS0108450.
- glycerone + Phosphoenolpyruvate → Dihydroxyacetone phosphate + Pyruvate in the cytoplasm. Dihydroxyacetone phosphotransferase (EC 2.7.1.121), encoded by K689_RS0108410 or K689_RS0108410 or K689_RS0108410 or K689_RS0108415 or K689_RS0108410 or K689_RS0108420. MetaNetX MNXR1539.
- Dihydroxyacetone phosphate → methylglyoxal + phosphate in the cytoplasm. Methylglyoxal Synthase (EC 4.2.3.3), encoded by K689_RS0117485 or WP_002898432.1. Rhea 17940; KEGG R01016; MetaNetX MNXR101551.
- enol-Oxaloacetate ⇌ Acetylenedicarboxylate + H2O in the cytoplasm. 2-Hydroxyethylenedicarboxylate hydro-lyase, encoded by WP_004143954.1.
- H2O + (S)-lactaldehyde + NAD+ → 2 H+ + L-lactate + NADH in the cytoplasm. Lactaldehyde Dehydrogenase (EC 1.2.1.22), encoded by K689_RS0112820 or K689_RS0122875. Rhea 14280; KEGG R01446; MetaNetX MNXR101018.
- L-lactate → Acetaldehyde + Formate in the cytoplasm. S lactate acetaldehyde lyase formate forming, encoded by K689_RS0103885 or K689_RS0105845.
- 2 Ferricytochrome c + L-lactate → 2 Ferrocytochrome C + 2 H+ + Pyruvate in the cytoplasm. L-Lactate dehydrogenase, irreversible, encoded by K689_RS0114445 or WP_021440097.1 or K689_RS0123670 or K689_RS0106210 or K689_RS0124485.
- L-lactate + Ubiquinone-8 → Pyruvate + Ubiquinol-8 in the cytoplasm. L-Lactate dehydrogenase (ubiquinone) (EC 1.1.2.3), encoded by WP_021440097.1 or K689_RS0114445 or K689_RS0123670 or K689_RS0106210 or K689_RS0124485. MetaNetX MNXR55668.
- L-lactate + Menaquinone 8 → Menaquinol 8 + Pyruvate in the cytoplasm. L-Lactate dehydrogenase (menaquinone) (EC 1.1.2.3), encoded by K689_RS0106210 or K689_RS0124485 or K689_RS0123670 or WP_021440097.1 or K689_RS0114445. MetaNetX MNXR69304.
- glycolaldehyde + H+ + NADH ⇌ 1,2-Ethanediol + NAD+ in the cytoplasm. Lactaldehyde reductase (glycolaldehyde), encoded by K689_RS0114980 or WP_002882871.1 or WP_032428397.1. MetaNetX MNXR14888.
- L-malate + NADP+ → CO2 + NADPH + Pyruvate in the cytoplasm. Malic Enzyme (NADP) (EC 1.1.1.40), encoded by K689_RS0113685 or WP_038806602.1. Rhea 18256; KEGG R00216; MetaNetX MNXR101443.
- CO2 + H2O + Phosphoenolpyruvate → H+ + Oxaloacetate + phosphate in the cytoplasm. phosphoenolpyruvate carboxylase (EC 4.1.1.31), encoded by WP_004181636.1 or K689_RS0112620.

Genes: WP_002916589.1, K689_RS0110845, WP_032428631.1, K689_RS0109745, WP_038806994.1, WP_032430353.1, WP_032429526.1, WP_002901243.1, K689_RS0109710, WP_004152003.1, WP_032429462.1, WP_004174747.1, K689_RS0116420, WP_021441129.1, WP_004215154.1, K689_RS0113725, K689_RS0104350, K689_RS0109230, K689_RS0125560, K689_RS0120285, WP_004173858.1, WP_004200174.1, WP_032430342.1, WP_002913195.1, K689_RS0125455, K689_RS0118980, K689_RS0105215, WP_004143954.1, K689_RS0105665, K689_RS0105855, K689_RS0115330, WP_002920259.1, K689_RS0117550, K689_RS0121705, K689_RS0121710, WP_009308616.1, WP_004178400.1, K689_RS0112505, WP_004179774.1, K689_RS0100915, WP_032428272.1, WP_038806591.1, K689_RS0102815, K689_RS0107295, WP_004190773.1, WP_038806854.1, K689_RS0106230, K689_RS0105010, WP_004150927.1, K689_RS0108450, K689_RS0108410, K689_RS0108415, K689_RS0108420, K689_RS0124860, WP_002912827.1, K689_RS0122650, K689_RS0101040, WP_038807032.1, WP_023316981.1, K689_RS0114600, K689_RS0103885, K689_RS0105845, K689_RS0112820, K689_RS0122875, K689_RS0114980, WP_002882871.1, WP_032428397.1, WP_002907764.1, K689_RS0101285, K689_RS0104860, K689_RS0114445, WP_021440097.1, K689_RS0123670, K689_RS0106210, K689_RS0124485, K689_RS0113685, WP_038806602.1, K689_RS0117485, WP_002898432.1, K689_RS0118975, K689_RS0110460, K689_RS0117195, K689_RS0104365, K689_RS0113060, K689_RS0110465, K689_RS0117190, K689_RS0104370, K689_RS0122635, K689_RS0117050, WP_004181636.1, K689_RS0112620, K689_RS0125460, WP_021440542.1, WP_002913196.1, K689_RS0113990, WP_004176700.1